One subsystem of Model Exported from COBRA Toolbox (CarolinSchulte/Rlv3481-lifestyles), a genome-scale metabolic model of an organism or community that the file does not name: 9 reactions and 10 genes.

1. aspartate kinase, EC 2.7.2.4
   ATP + L-Aspartate -> ADP + 4-Phospho-L-aspartate  (cytosol_0)
   Genes: RL_RS22100
   Note: Gene required for growth in minimal media

2. aspartate-semialdehyde dehydrogenase, EC 1.2.1.11
   NADPH + H+ + 4-Phospho-L-aspartate -> NADP + Phosphate + L-Aspartate4-semialdehyde  (cytosol_0)
   Genes: RL_RS24260
   Note: Gene required for growth in complete media

3. dihydrodipicolinate synthase, EC 4.2.1.52
   Pyruvate + L-Aspartate4-semialdehyde -> 2 H2O + H+ + Dihydrodipicolinate  (cytosol_0)
   Genes: RL_RS07805 and RL_RS26375
   Note: Genes required for growth on minimal media

4. dihydrodipicolinate reductase, EC 1.3.1.26
   NADPH + H+ + Dihydrodipicolinate -> NADP + tetrahydrodipicolinate  (cytosol_0)
   Genes: RL_RS00950
   Note: Gene required for growth in minimal media

5. 2-3-4-5-tetrahydropyridine-2-carboxylate N-succinyltransferase, EC 2.3.1.117
   H2O + Succinyl-CoA + tetrahydrodipicolinate -> CoA + N-Succinyl-L-2-amino-6-oxopimelate  (cytosol_0)
   Genes: RL_RS02275
   Note: Gene required for growth in minimal media

6. N-Succinyl-L-2,6-diaminoheptanedioate:2-ocoglytarate, EC 2.6.1.17
   L-Glutamate + N-Succinyl-L-2-amino-6-oxopimelate -> 2-Oxoglutarate + N-Succinyl-L-2,6-diaminopimelate  (cytosol_0)
   Genes: RL_RS02885
   Note: Gene required for growth in minimal media

7. succinyl-diaminopimelate desuccinylase, EC 3.5.1.18
   H2O + N-Succinyl-L-2,6-diaminopimelate -> Succinate + LL-2,6-Diaminopimelate  (cytosol_0)
   Genes: RL_RS02270
   Note: Gene required for growth in minimal media

8. diaminopimelate epimerase, EC 5.1.1.7
   LL-2,6-Diaminopimelate -> meso-2,6-Diaminopimelate  (cytosol_0)
   Genes: RL_RS23415
   Note: Gene required for growth in minimal media

9. diaminopimelate decarboxylase (DAP decarboxylate), EC 4.1.1.20
   H+ + meso-2,6-Diaminopimelate -> CO2 + L-Lysine  (cytosol_0)
   Genes: RL_RS22305
   Note: Gene required for growth in minimal media

Subsystem: Lysine synthesis